allComparisonData (diCenzo-GC/Tn-Core): Ubiquinone and other terpenoid-quinone biosynthesis
Organism: an organism or community that the file does not name
9 reactions and 6 genes.
The model file names no subsystems; reactions are grouped by the subsystem or pathway that their identifiers have in BiGG, VMH, KEGG or MetaCyc, so a group may be only a fragment of its pathway.

- 2-Oxoglutarate + L-Tyrosine <=> L-Glutamate + p-hydroxyphenylpyruvate in the cytosol. L-Tyrosine:2-oxoglutarate aminotransferase (EC 2.6.1.1, 2.6.1.5, 2.6.1.57), encoded by smc00385. PROTEIN_ASSOCIATION:smc00385;KEGG_RID:R00734;PROTEIN_CLASS:2.6.1.5
- S-Adenosyl-L-methionine + 2-Octaprenyl-6-methoxy-1,4-benzoquinone => H+ + S-Adenosyl-homocysteine + 2-Octaprenyl-3-methyl-6-methoxy-1,4-benzoquinone in the cytosol. rxn03397_c0 (EC 2.1.1.201), encoded by smc01155. PROTEIN_ASSOCIATION:ubiE;KEGG_RID:R04990;PROTEIN_CLASS:2.1.1.-
- NADPH + O2 + 2-Octaprenyl-3-methyl-6-methoxy-1,4-benzoquinone => H2O + NADP + 2-Octaprenyl-3-methyl-5-hydroxy-6-methoxy-1,4-benzoquinone in the cytosol. 2-Octaprenyl-3-methyl-6-methoxy-1,4-benzoquinone ,NADPH2:oxygen (EC 1.14.13.-), encoded by unknown gene. PROTEIN_ASSOCIATION:Unknown;KEGG_RID:R06146;PROTEIN_CLASS:1.14.13.-
- S-Adenosyl-L-methionine + 2-Octaprenyl-3-methyl-5-hydroxy-6-methoxy-1,4-benzoquinone => Ubiquinone-8 + S-Adenosyl-homocysteine in the cytosol. 3-demethylubiquinone-9 3-o-methyltransferase (EC 2.1.1.64), encoded by smc02440. PROTEIN_ASSOCIATION:UbiG;KEGG_RID:R05614;PROTEIN_CLASS:2.1.1.64
- Chorismate => Pyruvate + 4-Hydroxybenzoate in the cytosol. chorismate pyruvate-lyase (4-hydroxybenzoate-forming) (EC 4.1.3.40), encoded by unknown gene. PROTEIN_ASSOCIATION:Unknown;KEGG_RID:R01302;PROTEIN_CLASS:4.1.3.40
- 4-Hydroxybenzoate + Farnesylfarnesylgeraniol => PPi + 3-Octaprenyl-4-hydroxybenzoate in the cytosol. Hydroxybenzoate octaprenyltransferase (EC 2.5.1.-, 2.5.1.39), encoded by smc00988. PROTEIN_ASSOCIATION:ubiA;KEGG_RID:R05615;PROTEIN_CLASS:2.5.1.-
- H+ + 3-Octaprenyl-4-hydroxybenzoate => CO2 + 2-Octaprenylphenol in the cytosol. Octaprenyl-hydroxybenzoate decarboxylase (EC 4.1.1.-), encoded by sma2219. PROTEIN_ASSOCIATION:((sma2219 or smb20135 or sma1285) or (smb20136 or sma2217 or sma1288));KEGG_RID:R04986;PROTEIN_CLASS:4.1.1.-
- H+ + NADPH + O2 + 2-Octaprenylphenol => H2O + NADP + 2-Octaprenyl-6-hydroxyphenol in the cytosol. rxn03394 (EC 1.14.13.-), encoded by smc01156. PROTEIN_ASSOCIATION:aarF;KEGG_RID:R04987
- S-Adenosyl-L-methionine + 2-Octaprenyl-6-hydroxyphenol => H+ + S-Adenosyl-homocysteine + 2-Octaprenyl-6-methoxyphenol in the cytosol. 2-octaprenyl-6-hydroxyphenol methylase (EC 2.1.1.222), encoded by smc02440. PROTEIN_ASSOCIATION:UbiG;KEGG_RID:R04988;PROTEIN_CLASS:2.1.1.64

Genes: smc00385, smc01155, sma2219, smc01156, smc00988, smc02440